Glycerophospholipid metabolism in Streptomyces xiamenensis
Subsystem of KBase model GCF_000993785.2, a genome-scale metabolic model of Streptomyces xiamenensis. It holds 85 reactions and 20 genes.
The model file names no subsystems; reactions are grouped by the subsystem or pathway that their identifiers have in BiGG, VMH, KEGG or MetaCyc, so a group may be only a fragment of its pathway.

1. Lysophospholipase L1 (2-acylglycerophosphoethanolamine, n-C16:1) (periplasm) (rxn08807_c0), EC 3.1.1.5
   H2O + 1-Acyl-sn-glycero-3-phosphoethanolamine hexadec-9-enoyl <=> H+ + Glycerophosphoethanolamine + hexadecenoate  (cytosol)
   Genes: SXIM_RS24405

2. Lysophospholipase L2 (2-acylglycerophosphoethanolamine, n-C12:0) (rxn08838_c0), EC 3.1.1.5
   H2O + 2-Acyl-sn-glycero-3-phosphoethanolamine dodecanoyl <=> H+ + Glycerophosphoethanolamine + ddca  (cytosol)
   Genes: SXIM_RS24405

3. Lysophospholipase L1 (2-acylglycerophosphoethanolamine, n-C18:1) (periplasm) (rxn08809_c0), EC 3.1.1.5
   H2O + L-2-Lysophosphatidylethanolamine <=> H+ + Glycerophosphoethanolamine + octadecenoate  (cytosol)
   Genes: SXIM_RS24405

4. Lysophospholipase L2 (2-acylglycerophosphoethanolamine, n-C16:0) (rxn08841_c0), EC 3.1.1.5
   H2O + 2-Acyl-sn-glycero-3-phosphoethanolamine (n-C16:0) <=> H+ + Palmitate + Glycerophosphoethanolamine  (cytosol)
   Genes: SXIM_RS24405

5. Lysophospholipase L1 (2-acylglycerophosphotidate, n-C16:0) (periplasm) (rxn08799_c0), EC 3.1.1.5
   H2O + 1-hexadecanoyl-sn-glycerol 3-phosphate <=> 2 H+ + Glycerol-3-phosphate + Palmitate  (cytosol)
   Genes: SXIM_RS24405

6. Lysophospholipase L2 (2-acylglycerophosphotidate, n-C12:0) (rxn08817_c0), EC 3.1.1.5
   H2O + 2-dodecanoyl-sn-glycerol 3-phosphate <=> 2 H+ + Glycerol-3-phosphate + ddca  (cytosol)
   Genes: SXIM_RS24405

7. Lysophospholipase L1 (2-acylglycerophosphotidate, n-C12:0) (periplasm) (rxn08796_c0), EC 3.1.1.5
   H2O + 1-dodecanoyl-sn-glycerol 3-phosphate <=> H+ + Glycerol-3-phosphate + ddca  (cytosol)
   Genes: SXIM_RS24405

8. Lysophospholipase L2 (2-acylglycerophosphotidate, n-C18:1) (rxn08823_c0), EC 3.1.1.5
   H2O + 2-octadec-11-enoyl-sn-glycerol 3-phosphate <=> 2 H+ + Glycerol-3-phosphate + octadecenoate  (cytosol)
   Genes: SXIM_RS24405

9. Lysophospholipase L1 (2-acylglycerophosphotidate, n-C18:1) (periplasm) (rxn08802_c0), EC 3.1.1.5
   H2O + 1-octadec-11-enoyl-sn-glycerol 3-phosphate <=> 2 H+ + Glycerol-3-phosphate + octadecenoate  (cytosol)
   Genes: SXIM_RS24405

10. sn-Glycerol-3-phosphate:NADP+ 2-oxidoreductase (rxn00612_c0), EC 1.1.1.94
   NADP + Glycerol-3-phosphate <=> NADPH + H+ + Glycerone-phosphate  (cytosol)
   Genes: SXIM_RS21300

11. sn-Glycerol-3-phosphate:NAD+ 2-oxidoreductase (rxn00611_c0), EC 1.1.1.8, 1.1.1.94
   NAD + Glycerol-3-phosphate <=> NADH + H+ + Glycerone-phosphate  (cytosol)
   Genes: SXIM_RS21300

12. sn-Glycerol-3-phosphate:(acceptor) 2-oxidoreductase (rxn00616_c0), EC 1.1.5.3, 1.1.99.5
   FAD + H+ + Glycerol-3-phosphate <=> Glycerone-phosphate + FADH2  (cytosol)
   Genes: prcB [SXIM_RS02350]

13. Phosphatidylglycerol synthase (n-C16:0) (rxn09111_c0), EC 2.7.8.5
   Glycerol-3-phosphate + CDP-1,2-dihexadecanoylglycerol <=> CMP + Phosphatidylglycerophosphate dihexadecanoyl  (cytosol)
   Genes: SXIM_RS01410 and SXIM_RS24580 and SXIM_RS01805 and SXIM_RS21975

14. Phosphatidylglycerol synthase (n-C18:1) (rxn09114_c0), EC 2.7.8.5
   Glycerol-3-phosphate + CDP-1,2-dioctadec-11-enoylglycerol <=> CMP + Phosphatidylglycerophosphate dioctadec-11-enoyl  (cytosol)
   Genes: SXIM_RS01410 and SXIM_RS24580 and SXIM_RS01805 and SXIM_RS21975

15. Lysophospholipase L2 (2-acylglycerophosphotidate, n-C18:0) (rxn08822_c0), EC 3.1.1.5
   H2O + 2-octadecanoyl-sn-glycerol 3-phosphate <=> 2 H+ + Glycerol-3-phosphate + ocdca  (cytosol)
   Genes: SXIM_RS24405

16. Lysophospholipase L1 (2-acylglycerophosphotidate, n-C18:0) (periplasm) (rxn08801_c0), EC 3.1.1.5
   H2O + 1-octadecanoyl-sn-glycerol 3-phosphate <=> H+ + Glycerol-3-phosphate + ocdca  (cytosol)
   Genes: SXIM_RS24405

17. Lysophospholipase L2 (2-acylglycerophosphotidate, n-C16:1) (rxn08821_c0), EC 3.1.1.5
   H2O + 2-hexadec-9-enoyl-sn-glycerol 3-phosphate <=> 2 H+ + Glycerol-3-phosphate + hexadecenoate  (cytosol)
   Genes: SXIM_RS24405

18. Phosphatidylglycerol synthase (n-C18:0) (rxn09113_c0), EC 2.7.8.5
   Glycerol-3-phosphate + CDP-1,2-dioctadecanoylglycerol <=> CMP + Phosphatidylglycerophosphate dioctadecanoyl  (cytosol)
   Genes: SXIM_RS01410 and SXIM_RS24580 and SXIM_RS01805 and SXIM_RS21975

19. phosphatidylglycerol phosphate phosphatase (n-C18:0) (rxn09106_c0), EC 3.1.3.27
   H2O + Phosphatidylglycerophosphate dioctadecanoyl => Phosphate + H+ + Phosphatidylglycerol dioctadecanoyl  (cytosol)

20. Lysophospholipase L2 (2-acylglycerophosphotidate, n-C16:0) (rxn08820_c0), EC 3.1.1.5
   H2O + 2-hexadecanoyl-sn-glycerol 3-phosphate <=> 2 H+ + Glycerol-3-phosphate + Palmitate  (cytosol)
   Genes: SXIM_RS24405

21. Phosphatidylglycerol synthase (n-C14:1) (rxn09110_c0), EC 2.7.8.5
   Glycerol-3-phosphate + CDP-1,2-ditetradec-7-enoylglycerol <=> CMP + Phosphatidylglycerophosphate ditetradec-7-enoyl  (cytosol)
   Genes: SXIM_RS01410 and SXIM_RS24580 and SXIM_RS01805 and SXIM_RS21975

22. CTP:sn-glycerol-3-phosphate cytidylyltransferase (rxn00621_c0), EC 2.7.7.39
   CTP + Glycerol-3-phosphate <=> PPi + CDPglycerol  (cytosol)
   Genes: SXIM_RS05845

23. Lysophospholipase L2 (2-acylglycerophosphotidate, n-C14:0) (rxn08818_c0), EC 3.1.1.5
   H2O + 2-tetradecanoyl-sn-glycerol 3-phosphate <=> 2 H+ + Glycerol-3-phosphate + Myristic acid  (cytosol)
   Genes: SXIM_RS24405

24. Phosphatidylglycerol synthase (n-C14:0) (rxn09109_c0), EC 2.7.8.5
   Glycerol-3-phosphate + CDP-1,2-ditetradecanoylglycerol <=> CMP + Phosphatidylglycerophosphate ditetradecanoyl  (cytosol)
   Genes: SXIM_RS01410 and SXIM_RS24580 and SXIM_RS01805 and SXIM_RS21975

25. Lysophospholipase L1 (2-acylglycerophosphotidate, n-C16:1) (periplasm) (rxn08800_c0), EC 3.1.1.5
   H2O + 1-hexadec-9-enoyl-sn-glycerol 3-phosphate <=> 2 H+ + Glycerol-3-phosphate + hexadecenoate  (cytosol)
   Genes: SXIM_RS24405

26. Lysophospholipase L1 (2-acylglycerophosphotidate, n-C14:0) (periplasm) (rxn08797_c0), EC 3.1.1.5
   H2O + 1-tetradecanoyl-sn-glycerol 3-phosphate <=> H+ + Glycerol-3-phosphate + Myristic acid  (cytosol)
   Genes: SXIM_RS24405

27. Phosphatidylglycerol synthase (n-C12:0) (rxn09108_c0), EC 2.7.8.5
   Glycerol-3-phosphate + CDP-1,2-didodecanoylglycerol <=> CMP + Phosphatidylglycerophosphate didodecanoyl  (cytosol)
   Genes: SXIM_RS01410 and SXIM_RS24580 and SXIM_RS01805 and SXIM_RS21975

28. Phosphatidylglycerol synthase (n-C16:1) (rxn09112_c0), EC 2.7.8.5
   Glycerol-3-phosphate + CDP-1,2-dihexadec-9-enoylglycerol <=> CMP + Phosphatidylglycerophosphate dihexadec-9-enoyl  (cytosol)
   Genes: SXIM_RS01410 and SXIM_RS24580 and SXIM_RS01805 and SXIM_RS21975

29. Lysophospholipase L2 (2-acylglycerophosphoethanolamine, n-C14:0) (rxn08839_c0), EC 3.1.1.5
   H2O + 2-Acyl-sn-glycero-3-phosphoethanolamine tetradecanoyl <=> H+ + Glycerophosphoethanolamine + Myristic acid  (cytosol)
   Genes: SXIM_RS24405

30. Lysophospholipase L2 (2-acylglycerophosphoethanolamine, n-C18:1) (rxn08844_c0), EC 3.1.1.5
   H2O + 2-Acyl-sn-glycero-3-phosphoethanolamine octadec-11-enoyl <=> H+ + Glycerophosphoethanolamine + octadecenoate  (cytosol)
   Genes: SXIM_RS24405

31. Lysophospholipase L2 (2-acylglycerophosphoethanolamine, n-C18:0) (rxn08843_c0), EC 3.1.1.5
   H2O + 2-Acyl-sn-glycero-3-phosphoethanolamine (n-C18:0) <=> H+ + Glycerophosphoethanolamine + ocdca  (cytosol)
   Genes: SXIM_RS24405

32. Lysophospholipase L1 (2-acylglycerophosphoethanolamine, n-C14:0) (periplasm) (rxn08804_c0), EC 3.1.1.5
   H2O + 1-Acyl-sn-glycero-3-phosphoethanolamine tetradecanoyl <=> H+ + Glycerophosphoethanolamine + Myristic acid  (cytosol)
   Genes: SXIM_RS24405

33. Lysophospholipase L1 (2-acylglycerophosphoethanolamine, n-C12:0) (periplasm) (rxn08803_c0), EC 3.1.1.5
   H2O + 1-Acyl-sn-glycero-3-phosphoethanolamine dodecanoyl <=> H+ + Glycerophosphoethanolamine + ddca  (cytosol)
   Genes: SXIM_RS24405

34. sn-Glycero-3-phosphoethanolamine glycerophosphohydrolase (rxn01073_c0), EC 3.1.4.2, 3.1.4.46
   H2O + Glycerophosphoethanolamine => H+ + Glycerol-3-phosphate + Aminoethanol  (cytosol)
   Genes: SXIM_RS25190 and SXIM_RS01955 and leuC [SXIM_RS21610] and SXIM_RS04415 and SXIM_RS12645

35. Lysophospholipase L1 (2-acylglycerophosphoethanolamine, n-C16:0) (periplasm) (rxn08806_c0), EC 3.1.1.5
   H2O + 1-Acyl-sn-glycero-3-phosphoethanolamine hexadecanoyl <=> H+ + Palmitate + Glycerophosphoethanolamine  (cytosol)
   Genes: SXIM_RS24405

36. Lysophospholipase L1 (2-acylglycerophosphoglycerol, n-C16:0) (periplasm) (rxn08813_c0), EC 3.1.1.5
   H2O + 1-Acyl-sn-glycero-3-phosphoglycerol hexadecanoyl <=> H+ + Palmitate + Glycerophosphoglycerol  (cytosol)
   Genes: SXIM_RS24405

37. Lysophospholipase L2 (2-acylglycerophosphoglycerol, n-C16:0) (rxn08848_c0), EC 3.1.1.5
   H2O + 2-Acyl-sn-glycero-3-phosphoglycerol hexadecanoyl <=> H+ + Palmitate + Glycerophosphoglycerol  (cytosol)
   Genes: SXIM_RS24405

38. Glycerophosphodiester phosphodiesterase (Glycerophosphoglycerol) (rxn08669_c0), EC 3.1.4.46
   H2O + Glycerophosphoglycerol => H+ + Glycerol-3-phosphate + Glycerol  (cytosol)
   Genes: SXIM_RS25190 and SXIM_RS01955 and leuC [SXIM_RS21610] and SXIM_RS04415 and SXIM_RS12645

39. Lysophospholipase L1 (2-acylglycerophosphoglycerol, n-C16:1) (periplasm) (rxn08814_c0), EC 3.1.1.5
   H2O + 1-Acyl-sn-glycero-3-phosphoglycerol hexadec-9-enoyl <=> H+ + Glycerophosphoglycerol + hexadecenoate  (cytosol)
   Genes: SXIM_RS24405

40. Lysophospholipase L2 (2-acylglycerophosphoglycerol, n-C12:0) (rxn08845_c0), EC 3.1.1.5
   H2O + 2-Acyl-sn-glycero-3-phosphoglycerol dodecanoyl <=> H+ + ddca + Glycerophosphoglycerol  (cytosol)
   Genes: SXIM_RS24405

41. Lysophospholipase L1 (2-acylglycerophosphoglycerol, n-C12:0) (periplasm) (rxn08810_c0), EC 3.1.1.5
   H2O + 1-Acyl-sn-glycero-3-phosphoglycerol dodecanoyl <=> H+ + ddca + Glycerophosphoglycerol  (cytosol)
   Genes: SXIM_RS24405

42. Lysophospholipase L1 (2-acylglycerophosphoglycerol, n-C18:0) (periplasm) (rxn08815_c0), EC 3.1.1.5
   H2O + 1-Acyl-sn-glycero-3-phosphoglycerol octadecanoyl <=> H+ + ocdca + Glycerophosphoglycerol  (cytosol)
   Genes: SXIM_RS24405

43. Lysophospholipase L2 (2-acylglycerophosphoglycerol, n-C18:0) (rxn08850_c0), EC 3.1.1.5
   H2O + 2-Acyl-sn-glycero-3-phosphoglycerol octadecanoyl <=> H+ + ocdca + Glycerophosphoglycerol  (cytosol)
   Genes: SXIM_RS24405

44. Lysophospholipase L1 (2-acylglycerophosphoglycerol, n-C14:1) (periplasm) (rxn08812_c0), EC 3.1.1.5
   H2O + 1-Acyl-sn-glycero-3-phosphoglycerol tetradec-7-enoyl <=> H+ + Glycerophosphoglycerol + tetradecenoate  (cytosol)
   Genes: SXIM_RS24405

45. Lysophospholipase L2 (2-acylglycerophosphoglycerol, n-C14:0) (rxn08846_c0), EC 3.1.1.5
   H2O + 2-Acyl-sn-glycero-3-phosphoglycerol tetradecanoyl <=> H+ + Glycerophosphoglycerol + Myristic acid  (cytosol)
   Genes: SXIM_RS24405

46. Lysophospholipase L2 (2-acylglycerophosphoglycerol, n-C18:1) (rxn08851_c0), EC 3.1.1.5
   H2O + 2-Acyl-sn-glycero-3-phosphoglycerol octadec-11-enoyl <=> H+ + Glycerophosphoglycerol + octadecenoate  (cytosol)
   Genes: SXIM_RS24405

47. Lysophospholipase L1 (2-acylglycerophosphoglycerol, n-C14:0) (periplasm) (rxn08811_c0), EC 3.1.1.5
   H2O + 1-Acyl-sn-glycero-3-phosphoglycerol tetradecanoyl <=> H+ + Glycerophosphoglycerol + Myristic acid  (cytosol)
   Genes: SXIM_RS24405

48. Lysophospholipase L1 (2-acylglycerophosphoglycerol, n-C18:1) (periplasm) (rxn08816_c0), EC 3.1.1.5
   H2O + 1-Acyl-sn-glycero-3-phosphoglycerol octadec-11-enoyl <=> H+ + Glycerophosphoglycerol + octadecenoate  (cytosol)
   Genes: SXIM_RS24405

49. Lysophospholipase L2 (2-acylglycerophosphoglycerol, n-C16:1) (rxn08849_c0), EC 3.1.1.5
   H2O + 2-Acyl-sn-glycero-3-phosphoglycerol hexadec-9-enoyl <=> H+ + Glycerophosphoglycerol + hexadecenoate  (cytosol)
   Genes: SXIM_RS24405

50. Lysophospholipase L2 (2-acylglycerophosphoethanolamine, n-C16:1) (rxn08842_c0), EC 3.1.1.5
   H2O + 2-Acyl-sn-glycero-3-phosphoethanolamine hexadec-9-enoyl <=> H+ + Glycerophosphoethanolamine + hexadecenoate  (cytosol)
   Genes: SXIM_RS24405

51. Lysophospholipase L1 (2-acylglycerophosphoethanolamine, n-C14:1) (periplasm) (rxn08805_c0), EC 3.1.1.5
   H2O + 1-Acyl-sn-glycero-3-phosphoethanolamine tetradec-7-enoyl <=> H+ + Glycerophosphoethanolamine + tetradecenoate  (cytosol)
   Genes: SXIM_RS24405

52. 1-tetradecanoyl-sn-glycerol 3-phosphate O-acyltransferase (n-C14:0) (rxn08084_c0), EC 2.3.1.51
   H+ + Myristoyl-ACP + 1-tetradecanoyl-sn-glycerol 3-phosphate => ACP + 1,2-ditetradecanoyl-sn-glycerol 3-phosphate  (cytosol)
   Genes: SXIM_RS25210 and thiS [SXIM_RS05145] and SXIM_RS21295 and SXIM_RS01960

53. CDP-diacylglycerol synthetase (n-C14:0) (rxn08307_c0), EC 2.7.7.41
   CTP + 1,2-ditetradecanoyl-sn-glycerol 3-phosphate <=> PPi + H+ + CDP-1,2-ditetradecanoylglycerol  (cytosol)
   Genes: gltX [SXIM_RS21555]

54. Phosphatidylserine syntase (n-C14:0) (rxn09206_c0), EC 2.7.8.8
   L-Serine + CDP-1,2-ditetradecanoylglycerol => CMP + 2 H+ + phosphatidylserine ditetradecanoyl  (cytosol)
   Genes: SXIM_RS23335

55. Phosphatidylserine decarboxylase (n-C14:0) (rxn09198_c0), EC 4.1.1.65
   2 H+ + phosphatidylserine ditetradecanoyl <=> CO2 + phosphatidylethanolamine ditetradecanoyl  (cytosol)
   Genes: SXIM_RS23340

56. 1-tetradecanoyl-sn-glycerol 3-phosphate O-acyltransferase (n-C12:0) (rxn08083_c0), EC 2.3.1.51
   H+ + Dodecanoyl-ACP + 1-dodecanoyl-sn-glycerol 3-phosphate => ACP + 1,2-didodecanoyl-sn-glycerol 3-phosphate  (cytosol)
   Genes: SXIM_RS25210 and thiS [SXIM_RS05145] and SXIM_RS21295 and SXIM_RS01960

57. CDP-diacylglycerol synthetase (n-C12:0) (rxn08306_c0), EC 2.7.7.41
   CTP + 1,2-didodecanoyl-sn-glycerol 3-phosphate <=> PPi + H+ + CDP-1,2-didodecanoylglycerol  (cytosol)
   Genes: gltX [SXIM_RS21555]

58. Phosphatidylserine syntase (n-C12:0) (rxn09205_c0), EC 2.7.8.8
   L-Serine + CDP-1,2-didodecanoylglycerol => CMP + 2 H+ + phosphatidylserine didodecanoyl  (cytosol)
   Genes: SXIM_RS23335

59. Phosphatidylserine decarboxylase (n-C12:0) (rxn09197_c0), EC 4.1.1.65
   2 H+ + phosphatidylserine didodecanoyl <=> CO2 + phosphatidylethanolamine didodecanoyl  (cytosol)
   Genes: SXIM_RS23340

60. sn-Glycero-3-phosphocholine glycerophosphohydrolase (rxn00758_c0), EC 3.1.4.2, 3.1.4.46
   H2O + Glycerophosphocholine => H+ + Glycerol-3-phosphate + Choline  (cytosol)
   Genes: SXIM_RS25190 and SXIM_RS01955 and leuC [SXIM_RS21610] and SXIM_RS04415 and SXIM_RS12645

61. 1-hexadecanoyl-sn-glycerol 3-phosphate O-acyltransferase (n-C16:0) (rxn08086_c0), EC 2.3.1.51
   H+ + Palmitoyl-ACP + 1-hexadecanoyl-sn-glycerol 3-phosphate => ACP + 1,2-dihexadecanoyl-sn-glycerol 3-phosphate  (cytosol)
   Genes: thiS [SXIM_RS05145] and SXIM_RS25210 and SXIM_RS21295 and SXIM_RS01960

62. CDP-diacylglycerol synthetase (n-C16:0) (rxn08309_c0), EC 2.7.7.41
   CTP + 1,2-dihexadecanoyl-sn-glycerol 3-phosphate <=> PPi + H+ + CDP-1,2-dihexadecanoylglycerol  (cytosol)
   Genes: gltX [SXIM_RS21555]

63. Phosphatidylserine syntase (n-C16:0) (rxn09208_c0), EC 2.7.8.8
   L-Serine + CDP-1,2-dihexadecanoylglycerol => CMP + 2 H+ + phosphatidylserine dihexadecanoyl  (cytosol)
   Genes: SXIM_RS23335

64. Phosphatidylserine decarboxylase (n-C16:0) (rxn09200_c0), EC 4.1.1.65
   2 H+ + phosphatidylserine dihexadecanoyl <=> CO2 + phosphatidylethanolamine dihexadecanoyl  (cytosol)
   Genes: SXIM_RS23340

65. Lysophospholipase L1 (2-acylglycerophosphotidate, n-C14:1) (periplasm) (rxn08798_c0), EC 3.1.1.5
   H2O + 1-tetradec-7-enoyl-sn-glycerol 3-phosphate => 2 H+ + Glycerol-3-phosphate + tetradecenoate  (cytosol)
   Genes: SXIM_RS24405

66. 1-tetradec-7-enoyl-sn-glycerol 3-phosphate O-acyltransferase (n-C14:1) (rxn08085_c0), EC 2.3.1.51
   H+ + Tetradecenoyl-ACP + 1-tetradec-7-enoyl-sn-glycerol 3-phosphate => ACP + 1,2-ditetradec-7-enoyl-sn-glycerol 3-phosphate  (cytosol)
   Genes: SXIM_RS25210 and thiS [SXIM_RS05145] and SXIM_RS21295 and SXIM_RS01960

67. CDP-diacylglycerol synthetase (n-C14:1) (rxn08308_c0), EC 2.7.7.41
   CTP + 1,2-ditetradec-7-enoyl-sn-glycerol 3-phosphate <=> PPi + H+ + CDP-1,2-ditetradec-7-enoylglycerol  (cytosol)
   Genes: gltX [SXIM_RS21555]

68. Phosphatidylserine syntase (n-C14:1) (rxn09207_c0), EC 2.7.8.8
   L-Serine + CDP-1,2-ditetradec-7-enoylglycerol => CMP + 2 H+ + phosphatidylserine ditetradec-7-enoyl  (cytosol)
   Genes: SXIM_RS23335

69. Phosphatidylserine decarboxylase (n-C14:1) (rxn09199_c0), EC 4.1.1.65
   2 H+ + phosphatidylserine ditetradec-7-enoyl <=> CO2 + phosphatidylethanolamine ditetradec-7-enoyl  (cytosol)
   Genes: SXIM_RS23340

70. Lysophospholipase L2 (2-acylglycerophosphoglycerol, n-C14:1) (rxn08847_c0), EC 3.1.1.5
   H2O + 2-Acyl-sn-glycero-3-phosphoglycerol tetradec-7-enoyl => H+ + Glycerophosphoglycerol + tetradecenoate  (cytosol)
   Genes: SXIM_RS24405

71. 1-octadec-7-enoyl-sn-glycerol 3-phosphate O-acyltransferase (n-C18:1) (rxn08089_c0), EC 2.3.1.51
   H+ + Octadecenoyl-ACP + 1-octadec-11-enoyl-sn-glycerol 3-phosphate => ACP + 1,2-dioctadec-11-enoyl-sn-glycerol 3-phosphate  (cytosol)
   Genes: SXIM_RS25210 and thiS [SXIM_RS05145] and SXIM_RS21295 and SXIM_RS01960

72. CDP-diacylglycerol synthetase (n-C18:1) (rxn08312_c0), EC 2.7.7.41
   CTP + 1,2-dioctadec-11-enoyl-sn-glycerol 3-phosphate <=> PPi + H+ + CDP-1,2-dioctadec-11-enoylglycerol  (cytosol)
   Genes: gltX [SXIM_RS21555]

73. Phosphatidylserine syntase (n-C18:1) (rxn09211_c0), EC 2.7.8.8
   L-Serine + CDP-1,2-dioctadec-11-enoylglycerol => CMP + 2 H+ + phosphatidylserine dioctadec-11-enoyl  (cytosol)
   Genes: SXIM_RS23335

74. Phosphatidylserine decarboxylase (n-C18:1) (rxn09203_c0), EC 4.1.1.65
   2 H+ + phosphatidylserine dioctadec-11-enoyl <=> CO2 + phosphatidylethanolamine dioctadec-11-enoyl  (cytosol)
   Genes: SXIM_RS23340

75. Lysophospholipase L2 (2-acylglycerophosphoethanolamine, n-C14:1) (rxn08840_c0), EC 3.1.1.5
   H2O + 2-Acyl-sn-glycero-3-phosphoethanolamine tetradec-7-enoyl => H+ + Glycerophosphoethanolamine + tetradecenoate  (cytosol)
   Genes: SXIM_RS24405

76. 1-octadecanoyl-sn-glycerol 3-phosphate O-acyltransferase (n-C18:0) (rxn08088_c0), EC 2.3.1.51
   2 H+ + Octadecanoyl-ACP + 1-octadecanoyl-sn-glycerol 3-phosphate => ACP + 1,2-dioctadecanoyl-sn-glycerol 3-phosphate  (cytosol)
   Genes: thiS [SXIM_RS05145] and SXIM_RS25210 and SXIM_RS21295 and SXIM_RS01960

77. CDP-diacylglycerol synthetase (n-C18:0) (rxn08311_c0), EC 2.7.7.41
   CTP + 1,2-dioctadecanoyl-sn-glycerol 3-phosphate <=> PPi + H+ + CDP-1,2-dioctadecanoylglycerol  (cytosol)
   Genes: gltX [SXIM_RS21555]

78. Phosphatidylserine syntase (n-C18:0) (rxn09210_c0), EC 2.7.8.8
   L-Serine + CDP-1,2-dioctadecanoylglycerol => CMP + 2 H+ + phosphatidylserine dioctadecanoyl  (cytosol)
   Genes: SXIM_RS23335

79. Phosphatidylserine decarboxylase (n-C18:0) (rxn09202_c0), EC 4.1.1.65
   2 H+ + phosphatidylserine dioctadecanoyl <=> CO2 + phosphatidylethanolamine dioctadecanoyl  (cytosol)
   Genes: SXIM_RS23340

80. 1-hexadec-7-enoyl-sn-glycerol 3-phosphate O-acyltransferase (n-C16:1) (rxn08087_c0), EC 2.3.1.51
   H+ + Hexadecenoyl-ACP + 1-hexadec-9-enoyl-sn-glycerol 3-phosphate => ACP + 1,2-dihexadec-9-enoyl-sn-glycerol 3-phosphate  (cytosol)
   Genes: SXIM_RS25210 and thiS [SXIM_RS05145] and SXIM_RS21295 and SXIM_RS01960

81. CDP-diacylglycerol synthetase (n-C16:1) (rxn08310_c0), EC 2.7.7.41
   CTP + 1,2-dihexadec-9-enoyl-sn-glycerol 3-phosphate <=> PPi + H+ + CDP-1,2-dihexadec-9-enoylglycerol  (cytosol)
   Genes: gltX [SXIM_RS21555]

82. Phosphatidylserine syntase (n-C16:1) (rxn09209_c0), EC 2.7.8.8
   L-Serine + CDP-1,2-dihexadec-9-enoylglycerol => CMP + 2 H+ + phosphatidylserine dihexadec-9-enoyl  (cytosol)
   Genes: SXIM_RS23335

83. Phosphatidylserine decarboxylase (n-C16:1) (rxn09201_c0), EC 4.1.1.65
   2 H+ + phosphatidylserine dihexadec-9-enoyl <=> CO2 + phosphatidylethanolamine dihexadec-9enoyl  (cytosol)
   Genes: SXIM_RS23340

84. Lysophospholipase L1 (2-acylglycerophosphoethanolamine, n-C18:0) (periplasm) (rxn08808_c0), EC 3.1.1.5
   H2O + H+ + L-2-Lysophosphatidylethanolamine => Glycerophosphoethanolamine + ocdca  (cytosol)
   Genes: SXIM_RS24405

85. Lysophospholipase L2 (2-acylglycerophosphotidate, n-C14:1) (rxn08819_c0), EC 3.1.1.5
   H2O + 2-tetradec-7-enoyl-sn-glycerol 3-phosphate => 2 H+ + Glycerol-3-phosphate + tetradecenoate  (cytosol)
   Genes: SXIM_RS24405